KBase model GCF_000284075.1: genome-scale metabolic model of Rickettsia rhipicephali str. 3-7-female6-CWPP

The model has 690 reactions, 727 metabolites and 268 genes. Metabolites by compartment: cytosol 704, extracellular space 23.
The model file names no subsystems; reactions are grouped by the subsystem or pathway that their identifiers have in BiGG, VMH, KEGG or MetaCyc, so a group may be only a fragment of its pathway.

Subsystems (reactions, genes):
- Reactions with no subsystem: 193, 128
- Glycerophospholipid metabolism: 45, 7
- Fatty acid biosynthesis: 28, 6
- Purine metabolism: 27, 7
- Exchange and demand reactions: 24, 0
- Pyrimidine metabolism: 22, 15
- Porphyrin and chlorophyll metabolism: 19, 7
- Lipopolysaccharide biosynthesis: 18, 8
- Transport: 15, 12
- Ubiquinone and other terpenoid-quinone biosynthesis: 15, 7
- Glycine, serine and threonine metabolism: 12, 5
- Folate biosynthesis: 11, 3
- Citrate cycle (TCA cycle): 11, 9
- Pantothenate and CoA biosynthesis: 10, 2
- Terpenoid backbone biosynthesis: 10, 2
- Lipopolysaccharide Biosynthesis / Recycling: 10, 1
- Pentose phosphate pathway: 9, 2
- Alanine, aspartate and glutamate metabolism: 9, 4
- Riboflavin metabolism: 9, 0
- Lysine biosynthesis: 8, 4
- Valine, leucine and isoleucine degradation: 8, 1
- Glycolysis / Gluconeogenesis: 7, 3
- Arginine and proline metabolism: 7, 1
- Amino sugar and nucleotide sugar metabolism: 7, 4
- Nicotinate and nicotinamide metabolism: 7, 4
- Phenylalanine, tyrosine and tryptophan biosynthesis: 7, 0
- Streptomycin biosynthesis: 6, 1
- Peptidoglycan biosynthesis: 5, 2
- Nitrogen metabolism: 5, 2
- Cofactor and Prosthetic Group Biosynthesis: 5, 1
- Oxidative Phosphorylation: 4, 11
- Transport, Inner Membrane: 4, 2
- One carbon pool by folate: 4, 2
- Inorganic Ion Transport and Metabolism: 4, 2
- Cysteine and methionine metabolism: 4, 1
- Thiamine metabolism: 4, 0
- Histidine metabolism: 4, 0
- Starch and sucrose metabolism: 3, 1
- Inositol phosphate metabolism: 3, 1
- D-Glutamine and D-glutamate metabolism: 3, 2
- Benzoate degradation: 3, 1
- Pyruvate metabolism: 3, 2
- beta-Alanine metabolism: 3, 0
- Tryptophan metabolism: 3, 0
- Glyoxylate and dicarboxylate metabolism: 3, 0
- Transport, Vacuolar: 2, 1
- superpathway of chorismate metabolism: 2, 1
- Citric Acid Cycle: 2, 4
- Glutathione metabolism: 2, 2
- D-Alanine metabolism: 2, 1
- Synthesis and degradation of ketone bodies: 2, 1
- Alternate Carbon Metabolism: 2, 1
- Fatty Acid Degradation: 2, 0
- Caffeine metabolism: 2, 0
- Aminobenzoate degradation: 2, 0
- Phenylalanine metabolism: 2, 0
- Lipid A-core biosynthesis (E. coli K-12): 2, 0
- Taurine and hypotaurine metabolism: 2, 0
- Valine, leucine and isoleucine biosynthesis: 2, 0
- Fatty acid synthesis: 2, 0
- Valine, leucine, and isoleucine metabolism: 2, 0
- superpathway of (Kdo)2-lipid A biosynthesis: 1, 1
- (aminomethyl)phosphonate degradation: 1, 1
- superoxide radicals degradation: 1, 1
- Lysine degradation: 1, 0
- Oxidoreduction of electron transfer metabolites: 1, 17
- rubber biosynthesis: 1, 1
- ATP biosynthesis: 1, 6
- enterobacterial common antigen biosynthesis: 1, 1
- aerobic respiration I (cytochrome c): 1, 4
- Carbon fixation pathways in prokaryotes: 1, 4
- superpathway of cytosolic glycolysis (plants), pyruvate dehydrogenase and TCA cycle: 1, 3
- Nucleotide Metabolism: 1, 1
- Fructose and mannose metabolism: 1, 1
- Nucleotides and nucleic acids: 1, 0
- Proline Metabolism: 1, 0
- Xylene degradation: 1, 0
- Sulfur metabolism: 1, 0
- Methane metabolism: 1, 0
- Vitamin B6 metabolism: 1, 0
- Threonine and Lysine Metabolism: 1, 0
- Channel-type facilitator: 1, 0
- Carbon fixation in photosynthetic organisms: 1, 0
- 1,2-propanediol biosynthesis from lactate (engineered): 1, 0
- C5-Branched dibasic acid metabolism: 1, 0
- Toluene degradation: 1, 0
- Fatty Acid Metabolism: 1, 0
- Transport, extracellular: 1, 0
- L-lysine biosynthesis I: 1, 0
- superpathway of branched chain amino acid biosynthesis: 1, 0
- Teichoic acid biosynthesis: 1, 0
- Pentose and glucuronate interconversions: 1, 0
- S-methyl-5-thio-alpha-D-ribose 1-phosphate degradation II: 1, 0
- Biosynthesis of vancomycin group antibiotics: 1, 0
- L-proline biosynthesis II (from arginine): 1, 0
- Propanoate metabolism: 1, 0
- L-glutamate degradation V (via hydroxyglutarate): 1, 0
- pentose phosphate pathway (oxidative branch) I: 1, 0

Biomass reaction GramNegativeBiomass auto biomass: 35.5403 H2O + 40.1102 ATP + 0.00309647 NAD + 0.00309647 NADP + 0.00309647 CoA + 0.00309647 FAD + 0.00309647 Pyridoxal phosphate + 0.00309647 S-Adenosyl-L-methionine + 0.219088 L-Glutamate + 0.00309647 Heme + 0.00309647 Mn2+ + 0.50987 Glycine + 0.00309647 Zn2+ + 0.427934 L-Alanine + 0.135407 GTP + 0.285438 L-Lysine + 0.200831 L-Aspartate + 0.00309647 GSH + 0.00309647 Sulfate + 0.246697 L-Arginine + 0.0841036 CTP + 0.219088 L-Glutamine + 0.179456 L-Serine + 0.00309647 TPP + 0.00309647 Cu2+ + 0.127801 L-Methionine + 0.0908319 UTP + 0.00309647 Ca2+ + 0.0472019 L-Tryptophan + 0.154519 L-Phenylalanine + 0.120677 L-Tyrosine + 0.0761465 L-Cysteine + 0.00309647 Tetrahydrofolate + 0.00309647 Cl- + 0.375389 L-Leucine + 0.0216639 dATP + 0.00309647 Putrescine + 0.0792636 L-Histidine + 0.184355 L-Proline + 0.200831 L-Asparagine + 0.00309647 Co2+ + 0.352233 L-Valine + 0.211073 L-Threonine + 0.00309647 Calomide + 0.00309647 10-Formyltetrahydrofolate + 0.00309647 K+ + 0.00309647 Riboflavin + 0.0103833 dGTP + 0.00309647 Mg + 0.00309647 Spermidine + 0.241799 L-Isoleucine + 0.00309647 5-Methyltetrahydrofolate + 0.0103833 dCTP + 0.0216639 TTP + 0.00309647 Siroheme + 0.0250106 Bactoprenyl diphosphate + 0.00309647 Fe2+ + 0.00309647 fe3 + 0.00309647 ACP + 0.00309647 2-Demethylmenaquinone 8 + 0.0250106 core oligosaccharide lipid A + 0.00309647 Menaquinone 8 + 0.010648 phosphatidylethanolamine dioctadecanoyl + 0.010648 Phosphatidylglycerol dioctadecanoyl + 0.00309647 Ubiquinone-8 + 0.0250106 Peptidoglycan polymer (n subunits) + 0.010648 Diisoheptadecanoylphosphatidylethanolamine + 0.010648 Dianteisoheptadecanoylphosphatidylethanolamine + 0.010648 Diisoheptadecanoylphosphatidylglycerol + 0.010648 Dianteisoheptadecanoylphosphatidylglycerol + 0.010648 Stearoylcardiolipin (B. subtilis) + 0.010648 Isoheptadecanoylcardiolipin (B. subtilis) + 0.010648 Anteisoheptadecanoylcardiolipin (B. subtilis) + Protein biosynthesis + DNA replication + RNA transcription => 40 ADP + 39.9969 Phosphate + 0.484612 PPi + 40 H+ + 0.00309647 Dimethylbenzimidazole + 0.00309647 Cobinamide + Biomass + 0.00309647 apo-ACP + 0.0250106 Peptidoglycan polymer (n-1 subunits)